A KEGG organism pathway
Organism: Acinetobacter soli (Prokaryotes > Bacteria > other Gammaproteobacteria > Acinetobacter)
The steps and any description are KEGG's general ones. This genome's genes are matched to them by orthology.

[Reaction sequence 1]
1) ADP => dADP. dADP + Thioredoxin disulfide + H2O <=> Thioredoxin + ADP (R02017, EC 1.17.4.1). Catalysed by ribonucleoside-diphosphate reductase alpha chain: BEN76_09950; ribonucleoside-diphosphate reductase beta chain: BEN76_09955.
2) dADP <=> dATP. ATP + dADP <=> ADP + dATP (R01137, EC 2.7.4.6). Catalysed by nucleoside-diphosphate kinase: BEN76_15710.
3) New starting compound: GDP => dGDP. dGDP + Thioredoxin disulfide + H2O <=> GDP + Thioredoxin (R02019, EC 1.17.4.1). Catalysed by ribonucleoside-diphosphate reductase alpha chain: BEN76_09950; ribonucleoside-diphosphate reductase beta chain: BEN76_09955.
4) dGDP <=> dGTP. ATP + dGDP <=> ADP + dGTP (R01857, EC 2.7.4.6). Catalysed by nucleoside-diphosphate kinase: BEN76_15710.
5) New starting compound: CDP => dCDP. dCDP + Thioredoxin disulfide + H2O <=> Thioredoxin + CDP (R02024, EC 1.17.4.1). Catalysed by ribonucleoside-diphosphate reductase alpha chain: BEN76_09950; ribonucleoside-diphosphate reductase beta chain: BEN76_09955.
6) dCDP <=> dCTP. ATP + dCDP <=> ADP + dCTP (R02326, EC 2.7.4.6). Catalysed by nucleoside-diphosphate kinase: BEN76_15710.
7) New starting compound: UDP <=> dUDP. dUDP + Thioredoxin disulfide + H2O <=> Thioredoxin + UDP (R02018, EC 1.17.4.1). Catalysed by ribonucleoside-diphosphate reductase alpha chain: BEN76_09950; ribonucleoside-diphosphate reductase beta chain: BEN76_09955.
8) dUDP <=> dUTP. ATP + dUDP <=> ADP + dUTP (R02331, EC 2.7.4.6). Catalysed by nucleoside-diphosphate kinase: BEN76_15710.

[Reaction sequence 2]
1) UDP <=> dUDP. Reaction R02018 (BEN76_09950, BEN76_09955), as in step 7 of reaction sequence 1.
2) dUDP <=> dUTP. Reaction R02331 (BEN76_15710), as in step 8 of reaction sequence 1.
3) dUTP => dUMP. dUTP + H2O <=> dUMP + Diphosphate (R02100, EC 3.6.1.23). Catalysed by dUTP diphosphatase: BEN76_09115.
4) dUMP => dTMP. dUMP + 5,10-Methylenetetrahydrofolate <=> Dihydrofolate + dTMP (R02101, EC 2.1.1.45). Catalysed by thymidylate synthase: BEN76_15515.
5) dTMP => dTDP. ATP + dTMP <=> ADP + dTDP (R02094, EC 2.7.4.9). Catalysed by dTMP kinase: BEN76_01580.
6) dTDP <=> dTTP. ATP + dTDP <=> ADP + dTTP (R02093, EC 2.7.4.6). Catalysed by nucleoside-diphosphate kinase: BEN76_15710.

[Reaction sequence 3]
1) IMP => Xanthosine 5'-phosphate. IMP + NAD+ + H2O <=> Xanthosine 5'-phosphate + NADH + H+ (R01130, EC 1.1.1.205). Catalysed by IMP dehydrogenase: BEN76_12285.
2) Xanthosine 5'-phosphate => GMP. ATP + Xanthosine 5'-phosphate + Ammonia <=> AMP + Diphosphate + GMP (R01230, EC 6.3.5.2). Catalysed by GMP synthase (glutamine-hydrolysing): BEN76_06000, BEN76_13830. Alternatively: ATP + Xanthosine 5'-phosphate + L-Glutamine + H2O <=> AMP + Diphosphate + GMP + L-Glutamate (R01231, EC 6.3.5.2). Catalysed by GMP synthase (glutamine-hydrolysing): BEN76_06000, BEN76_13830.
3) GMP <=> GDP. ATP + GMP <=> ADP + GDP (R00332, EC 2.7.4.8). Catalysed by guanylate kinase: BEN76_11625.
4) GDP <=> GTP. ATP + GDP <=> ADP + GTP (R00330, EC 2.7.4.6). Catalysed by nucleoside-diphosphate kinase: BEN76_15710.

[Reaction sequence 4]
1) UMP <=> UDP. ATP + UMP <=> ADP + UDP (R00158, EC 2.7.4.22). Catalysed by uridylate kinase: BEN76_07085.
2) UDP <=> UTP. ATP + UDP <=> ADP + UTP (R00156, EC 2.7.4.6). Catalysed by nucleoside-diphosphate kinase: BEN76_15710.
3) UTP => CTP. ATP + UTP + Ammonia <=> ADP + Orthophosphate + CTP (R00571, EC 6.3.4.2). Catalysed by CTP synthase: BEN76_05920. Alternatively: ATP + UTP + L-Glutamine + H2O <=> ADP + Orthophosphate + CTP + L-Glutamate (R00573, EC 6.3.4.2). Catalysed by CTP synthase: BEN76_05920.
4) CTP <=> CDP. ATP + CDP <=> ADP + CTP (R00570, EC 2.7.4.6). Catalysed by nucleoside-diphosphate kinase: BEN76_15710.

[Reaction sequence 5 (genes listed for only part of it)]
1) AMP => IMP. Reaction R00181. No gene is listed for this step.
2) IMP => Inosine. IMP + H2O <=> Inosine + Orthophosphate (R01126, EC 3.1.3.5). Catalysed by 5'/3'-nucleotidase: BEN76_07625; 5'-nucleotidase / UDP-sugar diphosphatase: BEN76_13090.
3) From the substrate of step 1: AMP => Adenosine. AMP + H2O <=> Adenosine + Orthophosphate (R00183, EC 3.1.3.5). Catalysed by 5'/3'-nucleotidase: BEN76_07625; 5'-nucleotidase / UDP-sugar diphosphatase: BEN76_13090.
4) Adenosine => Inosine. Adenosine + H2O <=> Inosine + Ammonia (R01560, EC 3.5.4.4). Catalysed by purine-nucleoside/S-methyl-5'-thioadenosine phosphorylase / adenosine deaminase: BEN76_00570.
5) Inosine <=> Hypoxanthine. Inosine + Orthophosphate <=> Hypoxanthine + alpha-D-Ribose 1-phosphate (R01863, EC 2.4.2.1). Catalysed by purine-nucleoside/S-methyl-5'-thioadenosine phosphorylase / adenosine deaminase: BEN76_00570; purine/pyrimidine-nucleoside phosphorylase: BEN76_14855.
6) Hypoxanthine => Xanthine. Hypoxanthine + NAD+ + H2O <=> Xanthine + NADH + H+ (R01768, EC 1.17.1.4). Catalysed by xanthine dehydrogenase small subunit: BEN76_02305; xanthine dehydrogenase large subunit: BEN76_02310.
7) Xanthine => Urate. Xanthine + NAD+ + H2O <=> Urate + NADH + H+ (R02103, EC 1.17.1.4). Catalysed by xanthine dehydrogenase small subunit: BEN76_02305; xanthine dehydrogenase large subunit: BEN76_02310.

[Reaction sequence 6]
1) IMP => N6-(1,2-Dicarboxyethyl)-AMP. GTP + IMP + L-Aspartate <=> GDP + Orthophosphate + N6-(1,2-Dicarboxyethyl)-AMP (R01135, EC 6.3.4.4). Catalysed by adenylosuccinate synthase: BEN76_07500.
2) N6-(1,2-Dicarboxyethyl)-AMP => AMP. N6-(1,2-Dicarboxyethyl)-AMP <=> Fumarate + AMP (R01083, EC 4.3.2.2). Catalysed by adenylosuccinate lyase: BEN76_07670.
3) AMP <=> ADP. ATP + AMP <=> 2 ADP (R00127, EC 2.7.4.3). Catalysed by adenylate kinase: BEN76_08240.
4) ADP <=> ATP. ATP + NDP <=> ADP + Nucleoside triphosphate (R00331, EC 2.7.4.6). Catalysed by nucleoside-diphosphate kinase: BEN76_15710.

[Reaction sequence 7]
1) GMP => Guanosine. GMP + H2O <=> Guanosine + Orthophosphate (R01227, EC 3.1.3.5). Catalysed by 5'/3'-nucleotidase: BEN76_07625; 5'-nucleotidase / UDP-sugar diphosphatase: BEN76_13090.
2) Guanosine <=> Guanine. Guanosine + Orthophosphate <=> Guanine + alpha-D-Ribose 1-phosphate (R02147, EC 2.4.2.1). Catalysed by purine-nucleoside/S-methyl-5'-thioadenosine phosphorylase / adenosine deaminase: BEN76_00570; purine/pyrimidine-nucleoside phosphorylase: BEN76_14855.
3) Guanine => Xanthine. Guanine + H2O <=> Xanthine + Ammonia (R01676, EC 3.5.4.3). Catalysed by guanine deaminase: BEN76_13220.
4) Xanthine => Urate. Reaction R02103 (BEN76_02305, BEN76_02310), as in step 7 of reaction sequence 5.

[Further reactions]
- Adenine => Hypoxanthine. Adenine + H2O <=> Hypoxanthine + Ammonia (R01244, EC 3.5.4.2). Catalysed by adenine deaminase: BEN76_07545.
- Hypoxanthine => IMP. IMP + Diphosphate <=> Hypoxanthine + 5-Phospho-alpha-D-ribose 1-diphosphate (R01132, EC 2.4.2.8). Catalysed by hypoxanthine phosphoribosyltransferase: BEN76_13215.
- dGTP => Deoxyguanosine. dGTP + H2O <=> Deoxyguanosine + Triphosphate (R01856, EC 3.1.5.1). Catalysed by dGTPase: BEN76_01475.
- dGMP => Deoxyguanosine. dGMP + H2O <=> Deoxyguanosine + Orthophosphate (R01968, EC 3.1.3.5). Catalysed by 5'/3'-nucleotidase: BEN76_07625; 5'-nucleotidase / UDP-sugar diphosphatase: BEN76_13090.
- Guanine => GMP. GMP + Diphosphate <=> Guanine + 5-Phospho-alpha-D-ribose 1-diphosphate (R01229, EC 2.4.2.22, 2.4.2.8). Catalysed by hypoxanthine phosphoribosyltransferase: BEN76_13215; xanthine phosphoribosyltransferase: BEN76_10920.
- dGMP <=> dGDP. ATP + dGMP <=> ADP + dGDP (R02090, EC 2.7.4.8). Catalysed by guanylate kinase: BEN76_11625.
- Uracil => UMP. UMP + Diphosphate <=> Uracil + 5-Phospho-alpha-D-ribose 1-diphosphate (R00966, EC 2.4.2.9). Catalysed by uracil phosphoribosyltransferase: BEN76_09860.
- UMP => Uridine. UMP + H2O <=> Uridine + Orthophosphate (R00963, EC 3.1.3.5). Catalysed by 5'/3'-nucleotidase: BEN76_07625; 5'-nucleotidase / UDP-sugar diphosphatase: BEN76_13090.
- Uridine <=> Uracil. Uridine + Orthophosphate <=> Uracil + alpha-D-Ribose 1-phosphate (R01876, EC 2.4.2.2). Catalysed by purine/pyrimidine-nucleoside phosphorylase: BEN76_14855.
- CMP => Cytidine. CMP + H2O <=> Cytidine + Orthophosphate (R00511, EC 3.1.3.5). Catalysed by 5'/3'-nucleotidase: BEN76_07625; 5'-nucleotidase / UDP-sugar diphosphatase: BEN76_13090.
- CMP <=> CDP. ATP + CMP <=> ADP + CDP (R00512, EC 2.7.4.25). Catalysed by CMP/dCMP kinase: BEN76_02840.
- Cytidine <=> Cytosine. Cytidine + Orthophosphate <=> Cytosine + alpha-D-Ribose 1-phosphate (R02296, EC 2.4.2.2). Catalysed by purine/pyrimidine-nucleoside phosphorylase: BEN76_14855.
- dUMP => dUDP. ATP + dUMP <=> ADP + dUDP (R02098, EC 2.7.4.9). Catalysed by dTMP kinase: BEN76_01580.
- dUMP => Deoxyuridine. dUMP + H2O <=> Deoxyuridine + Orthophosphate (R02102, EC 3.1.3.5). Catalysed by 5'/3'-nucleotidase: BEN76_07625; 5'-nucleotidase / UDP-sugar diphosphatase: BEN76_13090.
- dCMP => Deoxycytidine. dCMP + H2O <=> Deoxycytidine + Orthophosphate (R01664, EC 3.1.3.5). Catalysed by 5'/3'-nucleotidase: BEN76_07625; 5'-nucleotidase / UDP-sugar diphosphatase: BEN76_13090.
- dCMP <=> dCDP. ATP + dCMP <=> ADP + dCDP (R01665, EC 2.7.4.25). Catalysed by CMP/dCMP kinase: BEN76_02840.
- dTMP => Thymidine. dTMP + H2O <=> Thymidine + Orthophosphate (R01569, EC 3.1.3.5). Catalysed by 5'/3'-nucleotidase: BEN76_07625; 5'-nucleotidase / UDP-sugar diphosphatase: BEN76_13090.
- Thymidine <=> Thymine. Thymidine + Orthophosphate <=> Thymine + 2-Deoxy-D-ribose 1-phosphate (R01570, EC 2.4.2.2). Catalysed by purine/pyrimidine-nucleoside phosphorylase: BEN76_14855.
- dTTP => dTMP. dTTP + H2O <=> dTMP + Diphosphate (R11323, EC 3.6.1.9, 3.6.1.-). Catalysed by nucleoside triphosphate diphosphatase: BEN76_10475; nucleoside triphosphate pyrophosphatase: BEN76_09425.
- Adenosine <=> Adenine. Adenosine + Orthophosphate <=> Adenine + alpha-D-Ribose 1-phosphate (R01561, EC 2.4.2.1). Catalysed by purine-nucleoside/S-methyl-5'-thioadenosine phosphorylase / adenosine deaminase: BEN76_00570; purine/pyrimidine-nucleoside phosphorylase: BEN76_14855.
- Xanthine => Xanthosine 5'-phosphate. Xanthosine 5'-phosphate + Diphosphate <=> Xanthine + 5-Phospho-alpha-D-ribose 1-diphosphate (R02142, EC 2.4.2.22, 2.4.2.8). Catalysed by hypoxanthine phosphoribosyltransferase: BEN76_13215; xanthine phosphoribosyltransferase: BEN76_10920.
- Xanthosine 5'-phosphate => Xanthosine. Xanthosine 5'-phosphate + H2O <=> Xanthosine + Orthophosphate (R02719, EC 3.1.3.5). Catalysed by 5'/3'-nucleotidase: BEN76_07625; 5'-nucleotidase / UDP-sugar diphosphatase: BEN76_13090.
- Xanthosine <=> Xanthine. Xanthosine + Orthophosphate <=> Xanthine + alpha-D-Ribose 1-phosphate (R02297, EC 2.4.2.1). Catalysed by purine/pyrimidine-nucleoside phosphorylase: BEN76_14855.
- ATP => AMP. ATP + H2O <=> AMP + Diphosphate (R00087, EC 3.6.1.9). Catalysed by nucleoside triphosphate diphosphatase: BEN76_10475.
- GTP => GMP. GTP + H2O <=> GMP + Diphosphate (R00426, EC 3.6.1.9). Catalysed by nucleoside triphosphate diphosphatase: BEN76_10475.
- UTP => UMP. UTP + H2O <=> UMP + Diphosphate (R00662, EC 3.6.1.9, 3.6.1.-). Catalysed by nucleoside triphosphate diphosphatase: BEN76_10475; nucleoside triphosphate pyrophosphatase: BEN76_09425.
- CTP => CMP. CTP + H2O <=> CMP + Diphosphate (R00515, EC 3.6.1.9, 3.6.1.-). Catalysed by nucleoside triphosphate diphosphatase: BEN76_10475; nucleoside triphosphate pyrophosphatase: BEN76_09425.
- XTP => Xanthosine 5'-phosphate. XTP + H2O <=> Xanthosine 5'-phosphate + Diphosphate (R02720, EC 3.6.1.66). Catalysed by XTP/dITP diphosphohydrolase: BEN76_15570.
- dIDP <=> dITP. ATP + dIDP <=> ADP + dITP (R03530, EC 2.7.4.6). Catalysed by nucleoside-diphosphate kinase: BEN76_15710.
- dITP => 2'-Deoxyinosine 5'-phosphate. dITP + H2O <=> 2'-Deoxyinosine 5'-phosphate + Diphosphate (R03531, EC 3.6.1.66). Catalysed by XTP/dITP diphosphohydrolase: BEN76_15570.
- 2'-Deoxyinosine 5'-phosphate => Deoxyinosine. 2'-Deoxyinosine 5'-phosphate + H2O <=> Deoxyinosine + Orthophosphate (R12958, EC 3.1.3.5). Catalysed by 5'/3'-nucleotidase: BEN76_07625; 5'-nucleotidase / UDP-sugar diphosphatase: BEN76_13090.
- IDP <=> ITP. ATP + IDP <=> ADP + ITP (R00722, EC 2.7.4.6). Catalysed by nucleoside-diphosphate kinase: BEN76_15710.
- dAMP <=> dADP. ATP + dAMP <=> ADP + dADP (R01547, EC 2.7.4.3). Catalysed by adenylate kinase: BEN76_08240.
- dAMP => Deoxyadenosine. dAMP + H2O <=> Deoxyadenosine + Orthophosphate (R02088, EC 3.1.3.5). Catalysed by 5'/3'-nucleotidase: BEN76_07625; 5'-nucleotidase / UDP-sugar diphosphatase: BEN76_13090.

Name of this pathway: Nucleotide metabolism - Acinetobacter soli
KEGG pathway asol01232
Class: Pathway map

[Modules complete in this genome]
- Adenine ribonucleotide biosynthesis, IMP => ADP,ATP (M00049)
- Guanine ribonucleotide biosynthesis, IMP => GDP,GTP (M00050)
- Pyrimidine ribonucleotide biosynthesis, UMP => UDP/UTP,CDP/CTP (M00052)
- Deoxyribonucleotide biosynthesis, ADP/GDP/CDP/UDP => dATP/dGTP/dCTP/dUTP (M00053)
- Pyrimidine deoxyribonucleotide biosynthesis, UDP => dTTP (M00938)
- Guanine ribonucleotide degradation, GMP => Urate (M00959)
- Adenine ribonucleotide degradation, AMP => Urate (M00958)
